1358410.3 (emmamglass/Bacterial_Pathogens_GENRE_Database): Lysine biosynthesis
Organism: Campylobacter coli 15-537360
11 reactions and 12 genes.
The model file names no subsystems; reactions are grouped by the subsystem or pathway that their identifiers have in BiGG, VMH, KEGG or MetaCyc, so a group may be only a fragment of its pathway.
Identifiers like ccq:N149_0984 are KEGG genes, often of other species, which seem to stand in for this genome's matching genes.

- N-Succinyl-L-2,6-diaminopimelate + H2O <=> LL-2,6-Diaminopimelate + Succinate in the cytosol. N-Succinyl-LL-2,6-diaminoheptanedioate amidohydrolase (EC 3.5.1.18), encoded by ccq:N149_0984.
- 2-Oxoglutarate + LL-2,6-Diaminopimelate => H2O + L-Glutamate + H+ + tetrahydrodipicolinate in the cytosol. Ll-Dap Aminotransferase (EC 2.6.1.83), encoded by tfr:BR63_18295.
- N-Succinyl-L-2,6-diaminopimelate + 2-Oxoglutarate <=> N-Succinyl-L-2-amino-6-oxopimelate + L-Glutamate in the cytosol. N-Succinyl-L-2,6-Diaminoheptanedioate:2-Oxoglutarate Amino-Transferase (EC 2.6.1.17), encoded by ccoo:ATE51_03894.
- tetrahydrodipicolinate + H2O + Succinyl-CoA <=> N-Succinyl-L-2-amino-6-oxopimelate + CoA in the cytosol. Succinyl-Coa:2,3,4,5-Tetrahydropyridine-2,6-Dicarboxylate N-Succinyltransferase (EC 2.3.1.117), encoded by ccof:VC76_00830.
- NAD + tetrahydrodipicolinate <=> Dihydrodipicolinate + NADH + H+ in the cytosol. (S)-2,3,4,5-tetrahydropyridine-2,6-dicarboxylate:NAD(P)+ oxidoreductase (EC 1.3.1.26), encoded by ccc:G157_07650.
- NADP + tetrahydrodipicolinate <=> NADPH + H+ + Dihydrodipicolinate in the cytosol. (S)-2,3,4,5-tetrahydropyridine-2,6-dicarboxylate:NAD(P)+ oxidoreductase (EC 1.3.1.26), encoded by ccc:G157_07650.
- LL-2,6-Diaminopimelate <=> meso-2,6-Diaminopimelate in the cytosol. DAPE (EC 5.1.1.7), encoded by ccq:N149_1474.
- meso-2,6-Diaminopimelate + UDP-N-acetylmuramoyl-L-alanyl-D-glutamate + ATP => UDP-N-acetylmuramoyl-L-alanyl-D-gamma-glutamyl-meso-2-6-diaminopimelate + ADP + Phosphate + H+ in the cytosol. Udp-N-Acetylmuramoyl-L-Alanyl-D-Glutamate:(L)-Meso-2,6-Diaminoheptanedioate Gamma-Ligase (Adp-Forming) (EC 6.3.2.13), encoded by ccq:N149_0112.
- Ala-Ala + ATP + UDP-N-acetylmuramoyl-L-alanyl-D-gamma-glutamyl-meso-2-6-diaminopimelate <=> UDP-N-acetylmuramoyl-L-alanyl-D-glutamyl-6-carboxy-L-lysyl-D-alanyl- D-alanine + ADP + Phosphate + H+ in the cytosol. UDP-N-acetylmuramoyl-L-alanyl-D-glutamyl-meso-2,6-diaminopimeloyl-D-alanyl-D-alanine synthetase (EC 6.3.2.10, 6.3.2.15), encoded by ccq:N149_0737 or hmo:HM1_1592 or kim:G3T16_04170.
- H+ + meso-2,6-Diaminopimelate => CO2 + L-Lysine in the cytosol. DAP-decarboxylase (EC 4.1.1.20), encoded by ccc:G157_07080.
- Saccharopine + H2O + NAD <=> NADH + 2-Oxoglutarate + L-Lysine + H+ in the cytosol. N6-(L-1,3-Dicarboxypropyl)-L-Lysine:Nad+ Oxidoreductase (L-Lysine-Forming) (EC 1.5.1.7), encoded by ccq:N149_1538.